Biotin metabolism in Rickettsia prowazekii str. RpGvF24
Subsystem of Path2Models BMID000000140809, a genome-scale metabolic model of Rickettsia prowazekii str. RpGvF24. It holds 10 reactions and 5 genes.
The model assigns no subsystems; reactions are grouped by the KEGG pathway of their KEGG reaction, so a group may be only a fragment of its pathway. Arrows are two-way because the pipeline did not curate directions.

1. Biotinyl-5'-AMP:apo-[carboxylase] ligase (AMP-forming), EC 6.3.4.10, 6.3.4.11, 6.3.4.15, 6.3.4.9
   H(+) + AMP + Holo-[carboxylase] ⇌ biotinyl-5'-AMP + Apo-[carboxylase]  (intracellular)
   Genes: MA7_02555

2. biotin:CoA ligase (AMP-forming), EC 6.2.1.11, 6.3.4.10, 6.3.4.11, 6.3.4.15, 6.3.4.9
   H(+) + ATP + biotin ⇌ diphosphate(3-) + biotinyl-5'-AMP  (intracellular)
   Genes: MA7_02555

3. 3-hydroxyglutaryl-[acp]-methyl-ester:NADP+ oxidoreductase, EC 1.1.1.100
   H(+) + NADPH + 3-Ketoglutaryl-[acp] methyl ester ⇌ NADP(+) + 3-Hydroxyglutaryl-[acp] methyl ester  (intracellular)
   Genes: MA7_03690

4. 3-hydroxyglutaryl-[acp]-methyl-ester hydro-lyase, EC 4.2.1.59
   H2O + Enoylglutaryl-[acp] methyl ester ⇌ 3-Hydroxyglutaryl-[acp] methyl ester  (intracellular)
   Genes: MA7_00035

5. glutaryl-[acp]-methyl-ester:NADP+ oxidoreductase, EC 1.3.1.10
   H(+) + NADPH + Enoylglutaryl-[acp] methyl ester ⇌ NADP(+) + Glutaryl-[acp] methyl ester  (intracellular)
   Genes: MA7_01770

6. glutaryl-[acp]-methyl-ester:malonyl-[acyl-carrier protein] C-acyltransferase (decarboxylating), EC 2.3.1.179, 2.3.1.41
   CO(2) + holo-[acyl-carrier protein] + 3-Ketopimeloyl-[acp] methyl ester ⇌ carboxyacetyl-[acyl-carrier protein] + Glutaryl-[acp] methyl ester  (intracellular)
   Genes: MA7_03700

7. malonyl-[acyl-carrier protein]-methyl-ester:malonyl-[acyl-carrier protein] C-acyltransferase, EC 2.3.1.179, 2.3.1.41
   CO(2) + holo-[acyl-carrier protein] + 3-Ketoglutaryl-[acp] methyl ester ⇌ carboxyacetyl-[acyl-carrier protein] + Malonyl-[acp] methyl ester  (intracellular)
   Genes: MA7_03700

8. 3-hydroxypimeloyl-[acp]-methyl-ester:NADP+ oxidoreductase, EC 1.1.1.100
   H(+) + NADPH + 3-Ketopimeloyl-[acp] methyl ester ⇌ NADP(+) + 3-Hydroxypimeloyl-[acp] methyl ester  (intracellular)
   Genes: MA7_03690

9. 3-hydroxypimeloyl-[acp]-methyl-ester hydro-lyase, EC 4.2.1.59
   H2O + Enoylpimeloyl-[acp] methyl ester ⇌ 3-Hydroxypimeloyl-[acp] methyl ester  (intracellular)
   Genes: MA7_00035

10. pimelyl-[acyl-carrier protein]-methyl-ester:NADP+ oxidoreductase, EC 1.3.1.10
   H(+) + NADPH + Enoylpimeloyl-[acp] methyl ester ⇌ Pimelyl-[acyl-carrier protein] methyl ester + NADP(+)  (intracellular)
   Genes: MA7_01770